Reactions with no subsystem in an organism or community that the file does not name (part 1 of 4)
Subsystem of Unconfirmed_Organism:_Genus_species_SEED_model (diCenzo-GC/M14_genome_analyses), a genome-scale metabolic model of an organism or community that the file does not name. It holds 507 reactions and 612 genes.

1. quinone reductase, EC 1.6.5.2, 1.6.99.6
   NADPH + H+ + Ubiquinone-8 -> NADP + Ubiquinol-8  (cytosol_0)
   Genes: unknown genes and CDS_3267 and unknown genes

2. N-Acyl-L-aspartate amidohydrolase, EC 3.5.1.15
   H2O + N-Acyl-L-aspartate <-> L-Aspartate + Carboxylic acid  (cytosol_0)
   Genes: BLJAPNOD_00037

3. aminopeptidase, EC 3.4.13.18
   H2O + gly-asp-L <-> Glycine + L-Aspartate  (cytosol_0)
   Genes: (CDS_2946 or BLJAPNOD_01793 or CDS_1761 or BLJAPNOD_03001) or BLJAPNOD_03459 or BLJAPNOD_01596 or BLJAPNOD_03595 or BLJAPNOD_00532

4. Gly-Phe aminopeptidase, EC 3.4.11.2
   H2O + Gly-Phe <-> Glycine + L-Phenylalanine  (cytosol_0)
   Genes: (CDS_2946 or BLJAPNOD_01793 or CDS_1761 or BLJAPNOD_03001) or BLJAPNOD_03459 or BLJAPNOD_01596 or BLJAPNOD_03595 or BLJAPNOD_00532

5. aminopeptidase, EC 3.4.13.18
   H2O + L-alanylglycine <-> Glycine + L-Alanine  (cytosol_0)
   Genes: (BLJAPNOD_03001 or CDS_1761 or BLJAPNOD_01793 or CDS_2946) or BLJAPNOD_03459 or BLJAPNOD_01596 or BLJAPNOD_03595 or BLJAPNOD_00532

6. Gly-Try aminopeptidase, EC 3.4.11.2
   H2O + Gly-Tyr <-> Glycine + L-Tyrosine  (cytosol_0)
   Genes: (CDS_1761 or BLJAPNOD_01793 or BLJAPNOD_03001 or CDS_2946) or BLJAPNOD_03459 or BLJAPNOD_01596 or BLJAPNOD_03595 or BLJAPNOD_00532

7. aminopeptidase, EC 3.4.13.18
   H2O + Gly-Gln <-> Glycine + L-Glutamine  (cytosol_0)
   Genes: (CDS_2946 or CDS_1761 or BLJAPNOD_01793 or BLJAPNOD_03001) or BLJAPNOD_03459 or BLJAPNOD_01596 or BLJAPNOD_03595 or BLJAPNOD_00532

8. Gly-Cys aminopeptidase, EC 3.4.11.2
   H2O + Gly-Cys <-> Glycine + L-Cysteine  (cytosol_0)
   Genes: (BLJAPNOD_03001 or CDS_1761 or BLJAPNOD_01793 or CDS_2946) or BLJAPNOD_03459 or BLJAPNOD_01596 or BLJAPNOD_03595 or BLJAPNOD_00532

9. methionyl aminopeptidase
   H2O + gly-glu-L <-> L-Glutamate + Glycine  (cytosol_0)
   Genes: (CDS_2946 or BLJAPNOD_01793 or CDS_1761 or BLJAPNOD_03001) or BLJAPNOD_03459 or BLJAPNOD_01596 or BLJAPNOD_03595 or BLJAPNOD_00532

10. 10-Formyltetrahydrofolate:L-glutamate ligase (ADP-forming), EC 6.3.2.12, 6.3.2.17
   ATP + L-Glutamate + 10-Formyltetrahydrofolate -> ADP + Phosphate + H+ + 10-Formyl-THF-L-glutamate  (cytosol_0)
   Genes: (CDS_588 or BLJAPNOD_00599) and BLJAPNOD_00599

11. methionyl aminopeptidase
   H2O + ala-L-glu-L <-> L-Glutamate + L-Alanine  (cytosol_0)
   Genes: (CDS_2946 or BLJAPNOD_03001 or CDS_1761 or BLJAPNOD_01793) or BLJAPNOD_03459 or BLJAPNOD_01596 or BLJAPNOD_03595 or BLJAPNOD_00532

12. 4-Hydroxy-L-glutamate:2-oxoglutarate aminotransferase, EC 2.6.1.23
   2-Oxoglutarate + 4-Hydroxy-L-glutamate <-> L-Glutamate + 4-Hydroxy-2-oxoglutarate  (cytosol_0)
   Genes: BLJAPNOD_03573 or BLJAPNOD_00337 or BLJAPNOD_01469 or CDS_3204 or BLJAPNOD_05037 or BLJAPNOD_02724 or CDS_680 or CDS_1874 or BLJAPNOD_05160 or CDS_1584 or CDS_61 or BLJAPNOD_01907 or BLJAPNOD_02997 or CDS_331 or BLJAPNOD_00691

13. gamma glutamyltranspeptidase family protein, EC 2.3.2.2
   L-Glutamate + H+ + L-3-Cyanoalanine -> H2O + CO2 + gamma-Glutamyl-3-aminopropiononitrile  (cytosol_0)
   Genes: BLJAPNOD_01551 or CDS_1521

14. ATP:L-glutamate 1-phosphotransferase, EC 2.7.2.13
   ATP + L-Glutamate + H+ <-> ADP + L-Glutamyl 1-phosphate  (cytosol_0)
   Genes: CDS_1231 or BLJAPNOD_01257

15. GramNegativeBiomass auto biomass
   0.211073 L-Threonine + Protein biosynthesis + 0.179456 L-Serine + RNA transcription + 0.0472019 L-Tryptophan + 0.135407 GTP + 0.50987 Glycine + 0.200831 L-Aspartate + 0.375389 L-Leucine + 35.5403 H2O + 0.00309647 Mn2+ + 0.0250106 core oligosaccharide lipid A + 0.241799 L-Isoleucine + 0.0197031 dGTP + 40.1102 ATP + 0.00309647 Tetrahydrofolate + 0.00309647 Ca2+ + 0.00309647 ACP + 0.010648 Diisoheptadecanoylphosphatidylglycerol + 0.154519 L-Phenylalanine + 0.219088 L-Glutamine + 0.0123345 TTP + 0.246697 L-Arginine + 0.285438 L-Lysine + 0.00309647 Co2+ + 0.00309647 5-Methyltetrahydrofolate + 0.120677 L-Tyrosine + 0.00309647 Ubiquinone-8 + 0.00309647 TPP + 0.00309647 Sulfate + 0.352233 L-Valine + 0.00309647 10-Formyltetrahydrofolate + 0.00309647 Calomide + 0.00309647 Cl- + 0.00309647 Spermidine + 0.00309647 Zn2+ + 0.010648 Diisoheptadecanoylphosphatidylethanolamine + 0.00309647 NADP + 0.00309647 Putrescine + 0.00309647 Menaquinone 8 + 0.00309647 Cu2+ + 0.00309647 Mg + 0.00309647 CoA + 0.00309647 Riboflavin + 0.00309647 fe3 + 0.010648 Isoheptadecanoylcardiolipin (B. subtilis) + 0.184355 L-Proline + 0.0250106 Peptidoglycan polymer (n subunits) + 0.00309647 Heme + 0.0841036 CTP + 0.010648 Dianteisoheptadecanoylphosphatidylethanolamine + 0.0792636 L-Histidine + 0.0123345 dATP + 0.00309647 S-Adenosyl-L-methionine + 0.00309647 Siroheme + 0.427934 L-Alanine + 0.010648 Phosphatidylglycerol dioctadecanoyl + 0.200831 L-Asparagine + 0.00309647 K+ + 0.00309647 Fe2+ + 0.00309647 GSH + 0.0250106 Bactoprenyl diphosphate + 0.00309647 2-Demethylmenaquinone 8 + 0.010648 Dianteisoheptadecanoylphosphatidylglycerol + 0.00309647 NAD + 0.0761465 L-Cysteine + 0.219088 L-Glutamate + 0.127801 L-Methionine + DNA replication + 0.010648 Stearoylcardiolipin (B. subtilis) + 0.00309647 FAD + 0.010648 Anteisoheptadecanoylcardiolipin (B. subtilis) + 0.0908319 UTP + 0.00309647 Pyridoxal phosphate + 0.010648 phosphatidylethanolamine dioctadecanoyl + 0.0197031 dCTP -> 0.484593 PPi + 0.00309647 Cobinamide + 0.00309647 Dimethylbenzimidazole + Biomass + 0.00309647 apo-ACP + 40 ADP + 40 H+ + 0.0250106 Peptidoglycan polymer (n-1 subunits) + 39.9969 Phosphate  (cytosol_0)

16. Peptidoglycan subunit synthesis
   Undecaprenyl-diphospho-N-acetylmuramoyl--N-acetylglucosamine-L-ala-D-glu-meso-2-6-diaminopimeloyl-D-ala-D-ala + Peptidoglycan polymer (n-1 subunits) <-> Bactoprenyl diphosphate + Peptidoglycan polymer (n subunits)  (cytosol_0)
   Genes: BLJAPNOD_00498 or BLJAPNOD_04659 or BLJAPNOD_03613 or BLJAPNOD_03262 or BLJAPNOD_04439

17. methionyl aminopeptidase
   H2O + ala-L-Thr-L <-> L-Alanine + L-Threonine  (cytosol_0)
   Genes: (CDS_2946 or BLJAPNOD_01793 or CDS_1761 or BLJAPNOD_03001) or BLJAPNOD_03459 or BLJAPNOD_01596 or BLJAPNOD_03595 or BLJAPNOD_00532

18. aminopeptidase, EC 3.4.13.18
   H2O + Ala-Gln <-> L-Alanine + L-Glutamine  (cytosol_0)
   Genes: (CDS_1761 or BLJAPNOD_01793 or BLJAPNOD_03001 or CDS_2946) or BLJAPNOD_03459 or BLJAPNOD_01596 or BLJAPNOD_03595 or BLJAPNOD_00532

19. aminopeptidase, EC 3.4.13.18
   H2O + ala-L-asp-L <-> L-Alanine + L-Aspartate  (cytosol_0)
   Genes: (CDS_2946 or BLJAPNOD_01793 or CDS_1761 or BLJAPNOD_03001) or BLJAPNOD_03459 or BLJAPNOD_01596 or BLJAPNOD_03595 or BLJAPNOD_00532

20. aminopeptidase, EC 3.4.13.18
   H2O + Ala-His <-> L-Alanine + L-Histidine  (cytosol_0)
   Genes: (CDS_2946 or BLJAPNOD_03001 or CDS_1761 or BLJAPNOD_01793) or BLJAPNOD_03459 or BLJAPNOD_01596 or BLJAPNOD_03595 or BLJAPNOD_00532

21. methionyl aminopeptidase
   H2O + H+ + met-L-ala-L <-> L-Alanine + L-Methionine  (cytosol_0)
   Genes: (CDS_2946 or BLJAPNOD_01793 or CDS_1761 or BLJAPNOD_03001) or BLJAPNOD_03459 or BLJAPNOD_01596 or BLJAPNOD_03595 or BLJAPNOD_00532

22. aminopeptidase, EC 3.4.13.18
   H2O + Gly-Met <-> Glycine + L-Methionine  (cytosol_0)
   Genes: (BLJAPNOD_03001 or BLJAPNOD_01793 or CDS_1761 or CDS_2946) or BLJAPNOD_03459 or BLJAPNOD_01596 or BLJAPNOD_03595 or BLJAPNOD_00532

23. Gly-Leu aminopeptidase, EC 3.4.11.2
   H2O + Gly-Leu <-> Glycine + L-Leucine  (cytosol_0)
   Genes: (CDS_1761 or BLJAPNOD_01793 or BLJAPNOD_03001 or CDS_2946) or BLJAPNOD_03459 or BLJAPNOD_01596 or BLJAPNOD_03595 or BLJAPNOD_00532

24. Glycine:oxaloacetate aminotransferase, EC 2.6.1.35
   Oxaloacetate + Glycine <-> Glyoxalate + L-Aspartate  (cytosol_0)
   Genes: CDS_2233 or CDS_5081 or CDS_6013 or CDS_2680

25. aldehyde dehydrogenase (glyoxylate, NAD)
   H2O + NAD + Glyoxalate <-> NADH + 2 H+ + Oxalate  (cytosol_0)
   Genes: BLJAPNOD_04732 or BLJAPNOD_01004 or BLJAPNOD_06958 or BLJAPNOD_05671 or BLJAPNOD_06151 or BLJAPNOD_01502 or BLJAPNOD_05963 or BLJAPNOD_02047 or BLJAPNOD_06325 or BLJAPNOD_04140 or BLJAPNOD_01875 or BLJAPNOD_00922 or BLJAPNOD_01465 or BLJAPNOD_01612

26. Glycolate oxidase
   Glycolate + Ubiquinone-8 <-> Glyoxalate + Ubiquinol-8  (cytosol_0)
   Genes: BLJAPNOD_03929 and BLJAPNOD_03926 and BLJAPNOD_03928

27. Glycodeoxycholate amidohydrolase, EC 3.5.1.24
   H2O + Glycodeoxycholate <-> Glycine + Deoxycholate  (cytosol_0)
   Genes: BLJAPNOD_03263

28. methionyl aminopeptidase
   H2O + gly-asn-L <-> Glycine + L-Asparagine  (cytosol_0)
   Genes: (CDS_2946 or CDS_1761 or BLJAPNOD_01793 or BLJAPNOD_03001) or BLJAPNOD_03459 or BLJAPNOD_01596 or BLJAPNOD_03595 or BLJAPNOD_00532

29. Taurodeoxycholate amidohydrolase, EC 3.5.1.24
   H2O + Taurodeoxycholate <-> Taurine + Deoxycholate  (cytosol_0)
   Genes: BLJAPNOD_03263

30. FMN-dependent monooxygenase (taurine), EC 1.14.14.5
   O2 + Taurine + FMNH2 -> H2O + FMN + H+ + Sulfite + Aminoacetaldehyde  (cytosol_0)
   Genes: BLJAPNOD_06665 or CDS_6523 or BLJAPNOD_06609

31. aldehyde dehydrogenase (aminoacetaldehyde, NAD)
   H2O + NAD + Aminoacetaldehyde -> NADH + Glycine + 2 H+  (cytosol_0)
   Genes: BLJAPNOD_02047 or BLJAPNOD_05963 or BLJAPNOD_06325 or BLJAPNOD_01465 or BLJAPNOD_00922 or BLJAPNOD_04140 or BLJAPNOD_01875 or BLJAPNOD_01612 or BLJAPNOD_01004 or BLJAPNOD_04732 or BLJAPNOD_06958 or BLJAPNOD_05671 or BLJAPNOD_06151 or BLJAPNOD_01502

32. N(alpha)-Benzyloxycarbonyl-L-leucine urethanehydrolase, EC 3.5.1.64
   H2O + H+ + N(alpha)-Benzyloxycarbonyl-L-leucine <-> CO2 + L-Leucine + Phenylcarbinol  (cytosol_0)
   Genes: BLJAPNOD_02492 or BLJAPNOD_01193 or BLJAPNOD_04777

33. Acetyl-CoA:L-histidine N-acetyltransferase, EC 2.3.1.33
   Acetyl-CoA + L-Histidine <-> CoA + H+ + N-Acetyl-L-histidine  (cytosol_0)
   Genes: CDS_4126 or BLJAPNOD_04200 or CDS_952 or BLJAPNOD_00970

34. L-Histidinol:NAD+ oxidoreductase, EC 1.1.1.23
   H2O + 2 NAD + L-Histidinol <-> 2 NADH + 3 H+ + L-Histidine  (cytosol_0)
   Genes: CDS_29 or BLJAPNOD_00030

35. thiazole phosphate synthesis
   ATP + L-Tyrosine + L-Cysteine + 1-deoxy-D-xylulose5-phosphate -> H2O + CO2 + PPi + AMP + L-Alanine + 2 H+ + 4-Methyl-5--2-phosphoethyl-thiazole + 4-Hydroxy-benzylalcohol  (cytosol_0)
   Genes: BLJAPNOD_06915 and unknown gene and BLJAPNOD_06914 and (BLJAPNOD_06331 or BLJAPNOD_05006 or BLJAPNOD_06366 or BLJAPNOD_06749 or CDS_6663 or BLJAPNOD_02758) and unknown genes

36. O-Succinyl-L-homoserine succinate-lyase (adding cysteine), EC 2.5.1.48
   Succinate + H+ + Cystathionine <-> L-Cysteine + O-Succinyl-L-homoserine  (cytosol_0)
   Genes: BLJAPNOD_01959 or BLJAPNOD_01593

37. L phenylalanine tetrahydrobiopterin oxygen oxidoreductase4 hydroxylating, EC 1.14.16.1
   O2 + L-Phenylalanine + Tetrahydrobiopterin -> L-Tyrosine + 4a-Hydroxytetrahydrobiopterin  (cytosol_0)
   Genes: CDS_3297 or BLJAPNOD_03363

38. 4a-hydroxytetrahydrobiopterin hydro-lyase, EC 4.2.1.96
   4a-Hydroxytetrahydrobiopterin <-> H2O + Dihydrobiopterin  (cytosol_0)
   Genes: BLJAPNOD_00741

39. 2 acylglycerol acylhydrolase, EC 3.1.1.23
   H2O + 2-Glyceride <-> Carboxylic acid + H+ + Glycerol  (cytosol_0)
   Genes: CDS_1700

40. N-Acyl-L-amino-acid amidohydrolase, EC 3.5.1.14
   H2O + N-Acyl-L-amino acid <-> Carboxylic acid + H+ + L-Amino acid  (cytosol_0)
   Genes: CDS_183 or CDS_5850 or CDS_6372 or CDS_481

41. Steryl-ester acylhydrolase, EC 3.1.1.13
   H2O + Steryl ester <-> Carboxylic acid + H+ + Sterol  (cytosol_0)
   Genes: BLJAPNOD_06354 or BLJAPNOD_04998 or CDS_4206 or BLJAPNOD_04280 or BLJAPNOD_05573

42. O-Acylcarnitine acylhydrolase, EC 3.1.1.28
   H2O + O-Acylcarnitine <-> Carboxylic acid + H+ + Carnitine  (cytosol_0)
   Genes: CDS_3942

43. Acyl-CoA hydrolase, EC 3.1.2.18, 3.1.2.19, 3.1.2.20
   H2O + Acyl-CoA <-> CoA + Carboxylic acid + 2 H+  (cytosol_0)
   Genes: BLJAPNOD_05912 or BLJAPNOD_02586

44. rxn07056, EC 3.5.1.1, 3.5.1.12, 3.5.1.19
   H2O + Amide <-> NH3 + Carboxylic acid  (cytosol_0)
   Genes: BLJAPNOD_05050 or BLJAPNOD_01625 or CDS_1506 or BLJAPNOD_03817

45. L-amino-aicd:NAD+ oxidoreductase (deaminating), EC 1.4.1.5
   H2O + NAD + L-Amino acid <-> NADH + NH3 + 2-Oxo acid  (cytosol_0)
   Genes: BLJAPNOD_06617 or CDS_6531

46. alpha amino acid NAD plus oxidoreductase deaminating, EC 1.4.1.1, 1.4.1.10, 1.4.1.12
   H2O + NAD + alpha-Amino acid <-> NADH + NH3 + 2-Oxo acid  (cytosol_0)
   Genes: BLJAPNOD_06617 or CDS_6531

47. rxn07053, EC 1.4.3.1, 1.4.3.11, 1.4.3.2
   H2O + O2 + H+ + alpha-Amino acid <-> NH3 + H2O2 + 2-Oxo acid  (cytosol_0)
   Genes: CDS_2724

48. alpha amino acid NADP plus oxidoreductase deaminating, EC 1.4.1.1, 1.4.1.10, 1.4.1.12
   H2O + NADP + alpha-Amino acid <-> NADPH + NH3 + 2-Oxo acid  (cytosol_0)
   Genes: BLJAPNOD_06617 or CDS_6531

49. stearoyl-cardiolipin synthase
   2 Phosphatidylglycerol dioctadecanoyl <-> Glycerol + Stearoylcardiolipin (B. subtilis)  (cytosol_0)
   Genes: BLJAPNOD_02297 or BLJAPNOD_03346 or BLJAPNOD_03035

50. isoheptadecanoyl-cardiolipin synthase
   2 Diisoheptadecanoylphosphatidylglycerol <-> Glycerol + Isoheptadecanoylcardiolipin (B. subtilis)  (cytosol_0)
   Genes: BLJAPNOD_02297 or BLJAPNOD_03346 or BLJAPNOD_03035

51. anteisoheptadecanoyl-cardiolipin synthase
   2 Dianteisoheptadecanoylphosphatidylglycerol <-> Glycerol + Anteisoheptadecanoylcardiolipin (B. subtilis)  (cytosol_0)
   Genes: BLJAPNOD_03346 or BLJAPNOD_03035 or BLJAPNOD_02297

52. myristoyl-cardiolipin synthase
   2 Phosphatidylglycerol ditetradecanoyl <-> Glycerol + Myristoylcardiolipin (B. subtilis)  (cytosol_0)
   Genes: BLJAPNOD_02297 or BLJAPNOD_03346 or BLJAPNOD_03035

53. isohexadecanoyl-cardiolipin synthase
   2 Diisohexadecanoylphosphatidylglycerol <-> Glycerol + Isohexadecanoylcardiolipin (B. subtilis)  (cytosol_0)
   Genes: BLJAPNOD_03035 or BLJAPNOD_03346 or BLJAPNOD_02297

54. isopentadecanoyl-cardiolipin synthase
   2 Diisopentadecanoylphosphatidylglycerol <-> Glycerol + Isopentadecanoylcardiolipin (B. subtilis)  (cytosol_0)
   Genes: BLJAPNOD_03346 or BLJAPNOD_03035 or BLJAPNOD_02297

55. palmitoyl-cardiolipin synthase
   2 Phosphatidylglycerol dihexadecanoyl <-> Glycerol + Palmitoylcardiolipin (B. subtilis)  (cytosol_0)
   Genes: BLJAPNOD_03035 or BLJAPNOD_03346 or BLJAPNOD_02297

56. isotetradecanoyl-cardiolipin synthase
   2 Diisotetradecanoylphosphatidylglycerol <-> Glycerol + Isotetradecanoylcardiolipin (B. subtilis)  (cytosol_0)
   Genes: BLJAPNOD_02297 or BLJAPNOD_03346 or BLJAPNOD_03035

57. anteisopentadecanoyl-cardiolipin synthase
   2 Dianteisopentadecanoylphosphatidylglycerol <-> Glycerol + Anteisopentadecanoylcardiolipin (B. subtilis)  (cytosol_0)
   Genes: BLJAPNOD_03035 or BLJAPNOD_03346 or BLJAPNOD_02297

58. Methylenediurea aminohydrolase, EC 3.5.3.21
   2 H2O + 2 H+ + Methylenediurea <-> CO2 + 2 NH3 + N-(Hydroxymethyl)urea  (cytosol_0)
   Genes: BLJAPNOD_04640 or CDS_4565

59. N-(Aminomethyl)urea aminohydrolase, EC 3.5.3.21
   H2O + N-(Aminomethyl)urea <-> NH3 + N-(Hydroxymethyl)urea  (cytosol_0)
   Genes: BLJAPNOD_04640 or CDS_4565

60. FACOAL160(ISO), EC 6.2.1.3
   ATP + CoA + fa6 -> PPi + AMP + fa6coa  (cytosol_0)
   Genes: BLJAPNOD_04400 or CDS_3382 or BLJAPNOD_04116 or BLJAPNOD_05943 or BLJAPNOD_03450 or CDS_127 or BLJAPNOD_04942 or BLJAPNOD_00132

61. isohexadecanoyl-1-acylglycerol-3-phosphate O-acyltransferase, EC 2.3.1.51
   fa6coa + 1-isohexadecanoyl-sn-glycerol 3-phosphate -> CoA + H+ + 1,2-diisohexadecanoyl-sn-glycerol 3-phosphate  (cytosol_0)
   Genes: BLJAPNOD_03121 or BLJAPNOD_00208 or BLJAPNOD_01398 or CDS_202

62. isohexadecanoyl-phosphatidate cytidylyltransferase, EC 2.7.7.41
   CTP + 1,2-diisohexadecanoyl-sn-glycerol 3-phosphate <-> PPi + H+ + CDP-1,2-diisohexadecanoylglycerol  (cytosol_0)
   Genes: CDS_3066 or BLJAPNOD_03054 or CDS_2998 or BLJAPNOD_03122

63. isohexadecanoyl-CDPdiacylglycerol-serine O-phosphatidyltransferase, EC 2.7.8.8
   L-Serine + CDP-1,2-diisohexadecanoylglycerol -> CMP + 2 H+ + Diisohexadecanoylphosphatidylserine  (cytosol_0)
   Genes: BLJAPNOD_03491

64. isohexadecanoyl-phosphatidylserine decarboxylase, EC 4.1.1.65
   2 H+ + Diisohexadecanoylphosphatidylserine <-> CO2 + Diisohexadecanoylphosphatidylethanolamine  (cytosol_0)
   Genes: BLJAPNOD_03492

65. isohexadecanoyl-CDPdiacylglycerol:sn-glycerol-3-phosphate 3-phosphatidyltransferase, EC 2.7.8.5
   Glycerol-3-phosphate + CDP-1,2-diisohexadecanoylglycerol <-> CMP + Diisohexadecanoylphosphatidylglycerophosphate  (cytosol_0)
   Genes: BLJAPNOD_03441 or BLJAPNOD_03124 or CDS_3373

66. isohexadecanoyl-Phosphatidylglycerophosphate phosphohydrolase, EC 3.1.3.27
   H2O + Diisohexadecanoylphosphatidylglycerophosphate -> Phosphate + H+ + Diisohexadecanoylphosphatidylglycerol  (cytosol_0)
   Genes: BLJAPNOD_00667

67. isohexadecanoyl-Diacylglycerol kinase, EC 2.7.1.107
   ATP + 1,2-Diisohexadecanoyl-sn-glycerol <-> ADP + 1,2-diisohexadecanoyl-sn-glycerol 3-phosphate  (cytosol_0)
   Genes: CDS_2558 or CDS_3512

68. isohexadecanoyl-glycerol-3-phosphate O-acyltransferase, EC 2.3.1.15
   Glycerol-3-phosphate + fa6coa -> CoA + 1-isohexadecanoyl-sn-glycerol 3-phosphate  (cytosol_0)
   Genes: CDS_3228 or (BLJAPNOD_03289 and BLJAPNOD_03382)

69. 14-methyl-pentadecanoyl-ACP:[acyl-carrier-protein] transferase, EC 2.3.1.0
   CoA + 2 H+ + 14-methyl-pentadecanoyl-ACP <-> fa6coa + ACP  (cytosol_0)
   Genes: CDS_3404 or BLJAPNOD_03472

70. Acyl carrier protein acetyltransferase
   CoA + Myristoyl-ACP <-> Myristoyl-CoA + ACP  (cytosol_0)
   Genes: BLJAPNOD_03472 or CDS_3404

71. myristoyl-glycerol-3-phosphate O-acyltransferase, EC 2.3.1.15
   Glycerol-3-phosphate + Myristoyl-CoA -> CoA + 1-tetradecanoyl-sn-glycerol 3-phosphate  (cytosol_0)
   Genes: CDS_3228 or (BLJAPNOD_03382 and BLJAPNOD_03289)

72. 1-tetradecanoyl-sn-glycerol 3-phosphate O-acyltransferase (n-C14:0), EC 2.3.1.51
   H+ + Myristoyl-ACP + 1-tetradecanoyl-sn-glycerol 3-phosphate -> ACP + 1,2-ditetradecanoyl-sn-glycerol 3-phosphate  (cytosol_0)
   Genes: CDS_202 or BLJAPNOD_01398 or BLJAPNOD_00208 or BLJAPNOD_03121

73. stearyl-ACP:[acyl-carrier-protein] transferase, EC 2.3.1.3
   CoA + H+ + Octodecanoyl-ACP <-> strcoa + ACP  (cytosol_0)
   Genes: BLJAPNOD_03472 or CDS_3404

74. stearoyl-1-acylglycerol-3-phosphate O-acyltransferase, EC 2.3.1.51
   H+ + strcoa + 1-octadecanoyl-sn-glycerol 3-phosphate -> CoA + 1,2-dioctadecanoyl-sn-glycerol 3-phosphate  (cytosol_0)
   Genes: CDS_202 or BLJAPNOD_01398 or BLJAPNOD_03121 or BLJAPNOD_00208

75. CDP-diacylglycerol synthetase (n-C18:0), EC 2.7.7.41
   CTP + 1,2-dioctadecanoyl-sn-glycerol 3-phosphate <-> PPi + H+ + CDP-1,2-dioctadecanoylglycerol  (cytosol_0)
   Genes: BLJAPNOD_03122 or CDS_2998 or BLJAPNOD_03054 or CDS_3066

76. Phosphatidylserine syntase (n-C18:0), EC 2.7.8.8
   L-Serine + CDP-1,2-dioctadecanoylglycerol -> CMP + 2 H+ + phosphatidylserine dioctadecanoyl  (cytosol_0)
   Genes: BLJAPNOD_03491

77. Phosphatidylserine decarboxylase (n-C18:0), EC 4.1.1.65
   2 H+ + phosphatidylserine dioctadecanoyl <-> CO2 + phosphatidylethanolamine dioctadecanoyl  (cytosol_0)
   Genes: BLJAPNOD_03492

78. Phosphatidylglycerol synthase (n-C18:0), EC 2.7.8.5
   Glycerol-3-phosphate + CDP-1,2-dioctadecanoylglycerol <-> CMP + Phosphatidylglycerophosphate dioctadecanoyl  (cytosol_0)
   Genes: CDS_3373 or BLJAPNOD_03441 or BLJAPNOD_03124

79. phosphatidylglycerol phosphate phosphatase (n-C18:0), EC 3.1.3.27
   H2O + Phosphatidylglycerophosphate dioctadecanoyl -> Phosphate + H+ + Phosphatidylglycerol dioctadecanoyl  (cytosol_0)
   Genes: BLJAPNOD_00667

80. diacylglycerol kinase (n-C18:0), EC 2.7.1.107
   ATP + 1,2-Diacyl-sn-glycerol dioctadecanoyl <-> ADP + 1,2-dioctadecanoyl-sn-glycerol 3-phosphate  (cytosol_0)
   Genes: CDS_2558 or CDS_3512

81. 13-methyl-tetra-decanoyl-ACP:[acyl-carrier-protein] transferase, EC 2.3.1.0
   CoA + 2 H+ + 13-methyl-tetra-decanoyl-ACP <-> fa3coa + ACP  (cytosol_0)
   Genes: CDS_3404 or BLJAPNOD_03472

82. isopentadecanoyl-glycerol-3-phosphate O-acyltransferase, EC 2.3.1.15
   Glycerol-3-phosphate + fa3coa -> CoA + 1-isopentadecanoyl-sn-glycerol 3-phosphate  (cytosol_0)
   Genes: CDS_3228 or (BLJAPNOD_03382 and BLJAPNOD_03289)

83. isopentadecanoyl-1-acylglycerol-3-phosphate O-acyltransferase, EC 2.3.1.51
   fa3coa + 1-isopentadecanoyl-sn-glycerol 3-phosphate -> CoA + H+ + 1,2-diisopentadecanoyl-sn-glycerol 3-phosphate  (cytosol_0)
   Genes: BLJAPNOD_03121 or BLJAPNOD_00208 or BLJAPNOD_01398 or CDS_202

84. isopentadecanoyl-Diacylglycerol kinase, EC 2.7.1.107
   ATP + 1,2-Diisopentadecanoyl-sn-glycerol <-> ADP + 1,2-diisopentadecanoyl-sn-glycerol 3-phosphate  (cytosol_0)
   Genes: CDS_2558 or CDS_3512

85. isopentadecanoyl-phosphatidate cytidylyltransferase, EC 2.7.7.41
   CTP + 1,2-diisopentadecanoyl-sn-glycerol 3-phosphate <-> PPi + H+ + CDP-1,2-diisopentadecanoylglycerol  (cytosol_0)
   Genes: CDS_3066 or BLJAPNOD_03054 or CDS_2998 or BLJAPNOD_03122

86. isopentadecanoyl-CDPdiacylglycerol:sn-glycerol-3-phosphate 3-phosphatidyltransferase, EC 2.7.8.5
   Glycerol-3-phosphate + CDP-1,2-diisopentadecanoylglycerol <-> CMP + Diisopentadecanoylphosphatidylglycerophosphate  (cytosol_0)
   Genes: BLJAPNOD_03441 or BLJAPNOD_03124 or CDS_3373

87. isopentadecanoyl-Phosphatidylglycerophosphate phosphohydrolase, EC 3.1.3.27
   H2O + Diisopentadecanoylphosphatidylglycerophosphate -> Phosphate + H+ + Diisopentadecanoylphosphatidylglycerol  (cytosol_0)
   Genes: BLJAPNOD_00667

88. isopentadecanoyl-CDPdiacylglycerol-serine O-phosphatidyltransferase, EC 2.7.8.8
   L-Serine + CDP-1,2-diisopentadecanoylglycerol -> CMP + 2 H+ + Diisopentadecanoylphosphatidylserine  (cytosol_0)
   Genes: BLJAPNOD_03491

89. isopentadecanoyl-phosphatidylserine decarboxylase, EC 4.1.1.65
   2 H+ + Diisopentadecanoylphosphatidylserine <-> CO2 + Diisopentadecanoylphosphatidylethanolamine  (cytosol_0)
   Genes: BLJAPNOD_03492

90. 2-methylbutanoyl-CoA:[acyl-carrier-protein] transferase, EC 2.3.1.0
   2-Methylbutyryl-CoA + ACP <-> CoA + H+ + 2-methylbutyryl-ACP  (cytosol_0)
   Genes: CDS_3404 or BLJAPNOD_03472

91. 4-methyl-3-oxo-hexanoyl-ACP:malonyl-[acyl-carrier-protein] C-acyltransferase (decarboxylating), EC 2.3.1.0
   Malonyl-acyl-carrierprotein- + 2-methylbutyryl-ACP -> CO2 + ACP + 4-methyl-3-oxo-hexanoyl-ACP  (cytosol_0)
   Genes: BLJAPNOD_03381 and (BLJAPNOD_03469 or BLJAPNOD_02507)

92. 2-methylpropionyl-CoA:[acyl-carrier-protein] transferase, EC 2.3.1.0
   Isobutyryl-CoA + ACP <-> CoA + H+ + isobutyryl-ACP  (cytosol_0)
   Genes: BLJAPNOD_03472 or CDS_3404

93. 2-methylpropionyl-ACP:malonyl-[acyl-carrier-protein] C-acyltransferase (decarboxylating), EC 2.3.1.0
   Malonyl-acyl-carrierprotein- + isobutyryl-ACP -> CO2 + ACP + 4-methyl-3-oxo-pentanoyl-ACP  (cytosol_0)
   Genes: (BLJAPNOD_03469 or BLJAPNOD_02507) and BLJAPNOD_03381

94. 14-methyl-hexa-decanoyl-ACP:[acyl-carrier-protein] transferase, EC 2.3.1.0
   CoA + 2 H+ + 14-methyl-hexa-decanoyl-ACP <-> fa12coa + ACP  (cytosol_0)
   Genes: CDS_3404 or BLJAPNOD_03472

95. anteisoheptadecanoyl-1-acylglycerol-3-phosphate O-acyltransferase, EC 2.3.1.51
   fa12coa + 1-anteisoheptadecanoyl-sn-glycerol 3-phosphate -> CoA + H+ + 1,2-dianteisoheptadecanoyl-sn-glycerol 3-phosphate  (cytosol_0)
   Genes: BLJAPNOD_01398 or CDS_202 or BLJAPNOD_00208 or BLJAPNOD_03121

96. anteisoheptadecanoyl-Diacylglycerol kinase, EC 2.7.1.107
   ATP + 1,2-Dianteisoheptadecanoyl-sn-glycerol <-> ADP + 1,2-dianteisoheptadecanoyl-sn-glycerol 3-phosphate  (cytosol_0)
   Genes: CDS_2558 or CDS_3512

97. anteisoheptadecanoyl-phosphatidate cytidylyltransferase, EC 2.7.7.41
   CTP + 1,2-dianteisoheptadecanoyl-sn-glycerol 3-phosphate <-> PPi + H+ + CDP-1,2-dianteisoheptadecanoylglycerol  (cytosol_0)
   Genes: CDS_3066 or BLJAPNOD_03122 or BLJAPNOD_03054 or CDS_2998

98. anteisoheptadecanoyl-CDPdiacylglycerol-serine O-phosphatidyltransferase, EC 2.7.8.8
   L-Serine + CDP-1,2-dianteisoheptadecanoylglycerol -> CMP + 2 H+ + Dianteisoheptadecanoylphosphatidylserine  (cytosol_0)
   Genes: BLJAPNOD_03491

99. anteisoheptadecanoyl-phosphatidylserine decarboxylase, EC 4.1.1.65
   2 H+ + Dianteisoheptadecanoylphosphatidylserine <-> CO2 + Dianteisoheptadecanoylphosphatidylethanolamine  (cytosol_0)
   Genes: BLJAPNOD_03492

100. anteisoheptadecanoyl-CDPdiacylglycerol:sn-glycerol-3-phosphate 3-phosphatidyltransferase, EC 2.7.8.5
   Glycerol-3-phosphate + CDP-1,2-dianteisoheptadecanoylglycerol <-> CMP + Dianteisoheptadecanoylphosphatidylglycerophosphate  (cytosol_0)
   Genes: CDS_3373 or BLJAPNOD_03124 or BLJAPNOD_03441

101. anteisoheptadecanoyl-Phosphatidylglycerophosphate phosphohydrolase, EC 3.1.3.27
   H2O + Dianteisoheptadecanoylphosphatidylglycerophosphate -> Phosphate + H+ + Dianteisoheptadecanoylphosphatidylglycerol  (cytosol_0)
   Genes: BLJAPNOD_00667

102. anteisoheptadecanoyl-glycerol-3-phosphate O-acyltransferase, EC 2.3.1.15
   Glycerol-3-phosphate + fa12coa -> CoA + 1-anteisoheptadecanoyl-sn-glycerol 3-phosphate  (cytosol_0)
   Genes: CDS_3228 or (BLJAPNOD_03382 and BLJAPNOD_03289)

103. 12-methyl-tetra-decanoyl-ACP:[acyl-carrier-protein] transferase, EC 2.3.1.0
   CoA + 2 H+ + 12-methyl-tetra-decanoyl-ACP <-> fa4coa + ACP  (cytosol_0)
   Genes: BLJAPNOD_03472 or CDS_3404

104. anteisopentadecanoyl-glycerol-3-phosphate O-acyltransferase, EC 2.3.1.15
   Glycerol-3-phosphate + fa4coa -> CoA + 1-anteisopentadecanoyl-sn-glycerol 3-phosphate  (cytosol_0)
   Genes: CDS_3228 or (BLJAPNOD_03289 and BLJAPNOD_03382)

105. anteisopentadecanoyl-1-acylglycerol-3-phosphate O-acyltransferase, EC 2.3.1.51
   fa4coa + 1-anteisopentadecanoyl-sn-glycerol 3-phosphate -> CoA + H+ + 1,2-dianteisopentadecanoyl-sn-glycerol 3-phosphate  (cytosol_0)
   Genes: BLJAPNOD_00208 or BLJAPNOD_03121 or BLJAPNOD_01398 or CDS_202

106. anteisopentadecanoyl-phosphatidate cytidylyltransferase, EC 2.7.7.41
   CTP + 1,2-dianteisopentadecanoyl-sn-glycerol 3-phosphate <-> PPi + H+ + CDP-1,2-dianteisopentadecanoylglycerol  (cytosol_0)
   Genes: CDS_3066 or BLJAPNOD_03054 or CDS_2998 or BLJAPNOD_03122

107. anteisopentadecanoyl-CDPdiacylglycerol-serine O-phosphatidyltransferase, EC 2.7.8.8
   L-Serine + CDP-1,2-dianteisopentadecanoylglycerol -> CMP + 2 H+ + Dianteisopentadecanoylphosphatidylserine  (cytosol_0)
   Genes: BLJAPNOD_03491

108. anteisopentadecanoyl-phosphatidylserine decarboxylase, EC 4.1.1.65
   2 H+ + Dianteisopentadecanoylphosphatidylserine <-> CO2 + Dianteisopentadecanoylphosphatidylethanolamine  (cytosol_0)
   Genes: BLJAPNOD_03492

109. anteisopentadecanoyl-CDPdiacylglycerol:sn-glycerol-3-phosphate 3-phosphatidyltransferase, EC 2.7.8.5
   Glycerol-3-phosphate + CDP-1,2-dianteisopentadecanoylglycerol <-> CMP + Dianteisopentadecanoylphosphatidylglycerophosphate  (cytosol_0)
   Genes: CDS_3373 or BLJAPNOD_03441 or BLJAPNOD_03124

110. anteisopentadecanoyl-Phosphatidylglycerophosphate phosphohydrolase, EC 3.1.3.27
   H2O + Dianteisopentadecanoylphosphatidylglycerophosphate -> Phosphate + H+ + Dianteisopentadecanoylphosphatidylglycerol  (cytosol_0)
   Genes: BLJAPNOD_00667

111. anteisopentadecanoyl-Diacylglycerol kinase, EC 2.7.1.107
   ATP + 1,2-Dianteisopentadecanoyl-sn-glycerol <-> ADP + 1,2-dianteisopentadecanoyl-sn-glycerol 3-phosphate  (cytosol_0)
   Genes: CDS_3512 or CDS_2558

112. 12-methyl-tridecanoyl-ACP:[acyl-carrier-protein] transferase, EC 2.3.1.0
   CoA + 2 H+ + 12-methyl-tridecanoyl-ACP <-> fa1coa + ACP  (cytosol_0)
   Genes: BLJAPNOD_03472 or CDS_3404

113. isotetradecanoyl-1-acylglycerol-3-phosphate O-acyltransferase, EC 2.3.1.51
   fa1coa + 1-isotetradecanoyl-sn-glycerol 3-phosphate -> CoA + H+ + 1,2-diisotetradecanoyl-sn-glycerol 3-phosphate  (cytosol_0)
   Genes: BLJAPNOD_03121 or BLJAPNOD_00208 or CDS_202 or BLJAPNOD_01398

114. isotetradecanoyl-phosphatidate cytidylyltransferase, EC 2.7.7.41
   CTP + 1,2-diisotetradecanoyl-sn-glycerol 3-phosphate <-> PPi + H+ + CDP-1,2-diisotetradecanoylglycerol  (cytosol_0)
   Genes: CDS_3066 or CDS_2998 or BLJAPNOD_03054 or BLJAPNOD_03122

115. isotetradecanoyl-CDPdiacylglycerol-serine O-phosphatidyltransferase, EC 2.7.8.8
   L-Serine + CDP-1,2-diisotetradecanoylglycerol -> CMP + 2 H+ + Diisotetradecanoylphosphatidylserine  (cytosol_0)
   Genes: BLJAPNOD_03491

116. isotetradecanoyl-phosphatidylserine decarboxylase, EC 4.1.1.65
   2 H+ + Diisotetradecanoylphosphatidylserine <-> CO2 + Diisotetradecanoylphosphatidylethanolamine  (cytosol_0)
   Genes: BLJAPNOD_03492

117. isotetradecanoyl-CDPdiacylglycerol:sn-glycerol-3-phosphate 3-phosphatidyltransferase, EC 2.7.8.5
   Glycerol-3-phosphate + CDP-1,2-diisotetradecanoylglycerol <-> CMP + Diisotetradecanoylphosphatidylglycerophosphate  (cytosol_0)
   Genes: CDS_3373 or BLJAPNOD_03124 or BLJAPNOD_03441

118. isotetradecanoyl-Phosphatidylglycerophosphate phosphohydrolase, EC 3.1.3.27
   H2O + Diisotetradecanoylphosphatidylglycerophosphate -> Phosphate + H+ + Diisotetradecanoylphosphatidylglycerol  (cytosol_0)
   Genes: BLJAPNOD_00667

119. isotetradecanoyl-Diacylglycerol kinase, EC 2.7.1.107
   ATP + 1,2-Diisotetradecanoyl-sn-glycerol <-> ADP + 1,2-diisotetradecanoyl-sn-glycerol 3-phosphate  (cytosol_0)
   Genes: CDS_2558 or CDS_3512

120. isotetradecanoyl-glycerol-3-phosphate O-acyltransferase, EC 2.3.1.15
   Glycerol-3-phosphate + fa1coa -> CoA + 1-isotetradecanoyl-sn-glycerol 3-phosphate  (cytosol_0)
   Genes: CDS_3228 or (BLJAPNOD_03289 and BLJAPNOD_03382)

121. 15-methyl-hexa-decanoyl-ACP:[acyl-carrier-protein] transferase, EC 2.3.1.0
   CoA + 2 H+ + 15-methyl-hexa-decanoyl-ACP <-> fa11coa + ACP  (cytosol_0)
   Genes: BLJAPNOD_03472 or CDS_3404

122. isoheptadecanoyl-glycerol-3-phosphate O-acyltransferase, EC 2.3.1.15
   Glycerol-3-phosphate + fa11coa -> CoA + 1-isoheptadecanoyl-sn-glycerol 3-phosphate  (cytosol_0)
   Genes: CDS_3228 or (BLJAPNOD_03382 and BLJAPNOD_03289)

123. isoheptadecanoyl-1-acylglycerol-3-phosphate O-acyltransferase, EC 2.3.1.51
   fa11coa + 1-isoheptadecanoyl-sn-glycerol 3-phosphate -> CoA + H+ + 1,2-diisoheptadecanoyl-sn-glycerol 3-phosphate  (cytosol_0)
   Genes: BLJAPNOD_01398 or CDS_202 or BLJAPNOD_00208 or BLJAPNOD_03121

124. isoheptadecanoyl-Diacylglycerol kinase, EC 2.7.1.107
   ATP + 1,2-Diisoheptadecanoyl-sn-glycerol <-> ADP + 1,2-diisoheptadecanoyl-sn-glycerol 3-phosphate  (cytosol_0)
   Genes: CDS_2558 or CDS_3512

125. isoheptadecanoyl-phosphatidate cytidylyltransferase, EC 2.7.7.41
   CTP + 1,2-diisoheptadecanoyl-sn-glycerol 3-phosphate <-> PPi + H+ + CDP-1,2-diisoheptadecanoylglycerol  (cytosol_0)
   Genes: CDS_2998 or BLJAPNOD_03054 or BLJAPNOD_03122 or CDS_3066